One subsystem of AGORA2 Escherichia coli P0301867 2, a genome-scale metabolic model of Escherichia coli P0301867 2, version 2.01: 13 reactions and 13 genes.

1. N-Acetylneuraminate lyase, EC 4.1.3.3
   N-acetylneuraminate -> N-acetyl-D-mannosamine + Pyruvate  (cytosol)
   Genes: ECP03018672_RS18210

2. N-Acetyl-D-Mannosamine Kinase, EC 2.7.1.60
   N-acetyl-D-mannosamine + ATP -> N-acetyl-D-mannosamine 6-phosphate(2-) + ADP + H+  (cytosol)
   Genes: ECP03018672_RS18195

3. N-acetylmannosamine 6-phosphate epimerase, EC 5.1.3.9
   N-acetyl-D-mannosamine 6-phosphate(2-) <-> N-acetyl-D-glucosamine 6-phosphate(2-)  (cytosol)
   Genes: ECP03018672_RS18200

4. N-Acetylglucosamine-6-Phosphate Deacetylase, EC 3.5.1.25
   N-acetyl-D-glucosamine 6-phosphate(2-) + H2O -> Acetate + D-Glucosamine 6-phosphate  (cytosol)
   Genes: ECP03018672_RS03970

5. Glucosamine-6-Phosphate Deaminase, EC 3.5.99.6
   D-Glucosamine 6-phosphate + H2O -> D-Fructose 6-phosphate + Ammonium  (cytosol)
   Genes: ECP03018672_RS03975

6. Glutamine-Fructose-6-Phosphate Transaminase, EC 2.6.1.16
   D-Fructose 6-phosphate + L-glutamine -> D-Glucosamine 6-phosphate + L-glutamate  (cytosol)
   Genes: 1125641.3.4219.peg

7. UDP-N-acetyl-D-glucosamine 2-epimerase (Hydrolysis), EC 3.2.1.183, 5.1.3.14, 5.1.3.7
   H2O + UDP-N-acetyl-alpha-D-glucosamine(2-) <-> N-acetyl-D-mannosamine + H+ + UDP  (cytosol)
   Genes: ECP03018672_RS21595

8. UDP-N-Acetylglucosamine Diphosphorylase, EC 2.7.7.23
   N-Acetyl-D-glucosamine 1-phosphate + H+ + UTP -> Diphosphate + UDP-N-acetyl-alpha-D-glucosamine(2-)  (cytosol)
   Genes: 1125641.3.4220_5_4.peg

9. UDP-N-acetylglucosamine 2-epimerase, EC 5.1.3.14
   UDP-N-acetyl-alpha-D-glucosamine(2-) <-> UDP-N-acetyl-D-mannosamine  (cytosol)
   Genes: ECP03018672_RS21595

10. UDP-N-acetyl-D-mannosamine oxidoreductase, EC 1.1.1.336
   H2O + 2 NAD+ + UDP-N-acetyl-D-mannosamine -> 3 H+ + 2 NADH + UDP-N-acetyl-D-mannosaminouronate  (cytosol)
   Genes: ECP03018672_RS21600

11. UDP-N-Acetylglucosamine 4-Epimerase, EC 5.1.3.7
   UDP-N-acetyl-alpha-D-glucosamine(2-) <-> UDP-N-acetyl-D-galactosamine(2-)  (cytosol)
   Genes: ECP03018672_RS04415 or (ECP03018672_RS11625 or ECP03018672_RS04415)

12. UDP-N-acetylglucosamine acyltransferase, EC 2.3.1.129
   (R)-3-Hydroxytetradecanoyl-[acyl-carrier protein] + UDP-N-acetyl-alpha-D-glucosamine(2-) <-> acyl carrier protein + UDP-3-O-(3-hydroxytetradecanoyl)-N-acetylglucosamine  (cytosol)
   Genes: ECP03018672_RS01245

13. UDP-N-acetylglucosamine 1-carboxyvinyltransferase (EC 2.5.1.7)
   Phosphoenolpyruvate + UDP-N-acetyl-alpha-D-glucosamine(2-) <-> phosphate + UDP-N-acetyl-3-O-(1-carboxyvinyl)-D-glucosamine  (cytosol)
   Genes: ECP03018672_RS18055

Genes: ECP03018672_RS18210, ECP03018672_RS03970, ECP03018672_RS18200, ECP03018672_RS18195, ECP03018672_RS03975, 1125641.3.4219.peg, ECP03018672_RS21600, ECP03018672_RS21595, ECP03018672_RS04415, ECP03018672_RS11625, ECP03018672_RS01245, ECP03018672_RS18055, 1125641.3.4220_5_4.peg

Subsystem: Aminosugar metabolism